One subsystem of AGORA2 Pseudomonas aeruginosa 9BR, a genome-scale metabolic model of Pseudomonas aeruginosa 9BR, version 2.01: 19 reactions and 35 genes.
Reactions are grouped by the subsystem they have in other AGORA2 strains.

reaction | equation | compartment | EC | gene rule | PMID
ATP:erythritol 4-phosphotransferase | ATP + Erythritol <-> ADP + D-Erythritol 4-phosphate | cytoplasm | - | GW5_RS0120570 or GW5_RS0120585 or WP_019726046.1 or WP_003092161.1 or WP_019726587.1 | -
D-Fructose 1-Phosphate D-Glyceraldehyde-3-Phosphate-Lyase | D-Fructose 1-phosphate <-> Dihydroxyacetone phosphate + D-Glyceraldehyde | cytoplasm | 4.1.2.13 | GW5_RS0102845 | -
Rhamnulose-1-phosphate aldolase | L-Rhamnulose 1-phosphate <-> Dihydroxyacetone phosphate + (S)-lactaldehyde | cytoplasm | 4.1.2.19 | GW5_RS0120740 | -
Triokinase | ATP + D-Glyceraldehyde -> ADP + Glyceraldehyde 3-phosphate + H+ | cytoplasm | 2.7.1.28 | WP_003145012.1 or GW5_RS0105970 | -
Fructose-2, 6-Bisphosphate 2-Phosphatase | beta-D-fructofuranose 2,6-bisphosphate(4-) + H2O -> D-Fructose 6-phosphate + phosphate | cytoplasm | 3.1.3.46 | WP_003118497.1 | -
ADP:D-fructose-6-phosphate 1-phosphotransferase | ADP + D-Fructose 6-phosphate <-> AMP + D-Fructose 1,6-bisphosphate + H+ | cytoplasm | - | WP_003160126.1 or GW5_RS0110665 | -
D-Fructose-6-phosphate D-erythrose-4-phosphate-lyase | D-Fructose 6-phosphate + phosphate -> Acetyl phosphate + D-Erythrose 4-phosphate + H2O | cytoplasm | 4.1.2.22 | GW5_RS0120740 | -
mannitol-1-phosphate 5-dehydrogenase | D-Mannitol 1-phosphate + NAD+ <-> D-Fructose 6-phosphate + H+ + NADH | cytoplasm | 1.1.1.17 | - | -
Mannose-6-Phosphate Isomerase | D-Mannose 6-phosphate <-> D-Fructose 6-phosphate | cytoplasm | 5.3.1.8 | GW5_RS0120420 or GW5_RS0113690 or GW5_RS0112400 or GW5_RS0131430 | -
Fucokinase | ATP + L-fucose -> ADP + L-Fucose 1-phosphate + H+ | cytoplasm | 2.7.1.52 | GW5_RS0120470 or WP_003112874.1 | -
Mannose-1-Phosphate Guanylyltransferase (GDP) | GDP + H+ + D-Mannose 1-phosphate -> GDP-alpha-D-mannose(2-) + phosphate | cytoplasm | 2.7.7.22 | GW5_RS0120420 or GW5_RS0112400 or GW5_RS0131430 or GW5_RS0112400 or GW5_RS0131430 or GW5_RS0120420 | -
GDP-D-mannose:NAD+ 6-oxidoreductase | GDP-alpha-D-mannose(2-) + H2O + 2 NAD+ <-> GDP-D-mannuronate + 3 H+ + 2 NADH | cytoplasm | 1.1.1.132 | GW5_RS0120365 or WP_003110461.1 or WP_003110461.1 or GW5_RS0120365 | -
GDP-D-Mannose Dehydratase | GDP-alpha-D-mannose(2-) -> GDP-4-dehydro-6-deoxy-alpha-D-mannose(2-) + H2O | cytoplasm | 4.2.1.47 | GW5_RS0131435 or WP_003096890.1 or GW5_RS0131440 | -
D-mannitol dehydrogenase | D-Mannitol + NAD+ <-> D-Fructose + H+ + NADH | cytoplasm | 1.1.1.67, 1.1.1.11 | GW5_RS0112950 | -
Hexokinase (D-Fructose:ATP) | ATP + D-Fructose -> ADP + D-Fructose 6-phosphate + H+ | cytoplasm | 2.7.1.1, 2.7.1.4 | WP_003106865.1 or GW5_RS0112960 | -
xylose isomerase | D-glucose <-> D-Fructose | cytoplasm | 5.3.1.5 | GW5_RS0127650 or WP_003100194.1 | -
mannitol:NAD+ 1-oxidoreductase | D-Mannitol + NAD+ <-> H+ + D-Mannose + NADH | cytoplasm | - | WP_003105368.1 | -
Phosphomannomutase | D-Mannose 1-phosphate <-> D-Mannose 6-phosphate | cytoplasm | 5.4.2.8 | WP_019727044.1 or GW5_RS0117260 or GW5_RS0130740 | -
salicylaldehyde:NAD+ oxidoreductase | H2O + NAD+ + Salicylaldehyde <-> 2 H+ + NADH + Salicylic acid, o-Hydroxybenzoic acid | cytoplasm | - | GW5_RS0119265 or WP_003111187.1 or GW5_RS0118240 | -

Subsystem: Fructose and mannose metabolism